AGORA2 Campylobacter jejuni subsp jejuni LMG 23216: Pentose phosphate pathway
Organism: Campylobacter jejuni subsp jejuni LMG 23216
9 reactions and 11 genes.

- FAD + D-gluconate → 2-Dehydro-D-gluconate + FADH2 in the cytosol. gluconate 2-dehydrogenase (acceptor) (EC 1.1.99.3), encoded by (CJE100_RS04945 or CJE100_RS00505) or CJE100_RS00510.
- Sedoheptulose 1,7-bisphosphate ⇌ Dihydroxyacetone phosphate + D-Erythrose 4-phosphate in the cytosol. Sedoheptulose 1,7-bisphosphate D-glyceraldehyde-3-phosphate-lyase (EC 4.1.2.13), encoded by CJE100_RS01365.
- Glyceraldehyde 3-phosphate + Sedoheptulose 7-phosphate ⇌ D-Erythrose 4-phosphate + D-Fructose 6-phosphate in the cytosol. Transaldolase (EC 2.2.1.2), encoded by 889239.3.588_41.peg.
- D-Erythrose 4-phosphate + D-xylulose 5-phosphate(2-) ⇌ D-Fructose 6-phosphate + Glyceraldehyde 3-phosphate in the cytosol. Transketolase (EC 2.2.1.1), encoded by 889239.3.1105_42.peg.
- H+ + Thiamine diphosphate + D-xylulose 5-phosphate(2-) ⇌ alpha,beta-Dihydroxyethyl-ThDP + Glyceraldehyde 3-phosphate in the cytosol. D-xylulose-5-phosphate:thiamin diphosphate glycolaldehydetransferase, encoded by WP_002870742.1.
- alpha-D-Ribose 5-phosphate + D-xylulose 5-phosphate(2-) ⇌ Glyceraldehyde 3-phosphate + Sedoheptulose 7-phosphate in the cytosol. Transketolase (EC 2.2.1.1), encoded by 889239.3.1105_42.peg.
- ATP + alpha-D-Ribose 5-phosphate ⇌ AMP + H+ + 5-Phospho-alpha-D-ribose 1-diphosphate in the cytosol. Phosphoribosylpyrophosphate Synthetase (EC 2.7.6.1), no gene assigned.
- alpha-D-Ribose 5-phosphate ⇌ D-ribulose 5-phosphate(2-) in the cytosol. Ribose-5-Phosphate Isomerase (EC 5.3.1.6), no gene assigned.
- D-ribulose 5-phosphate(2-) ⇌ D-xylulose 5-phosphate(2-) in the cytosol. Ribulose 5-Phosphate 3-Epimerase (EC 5.1.3.1), encoded by (CJE100_RS02740 or WP_002871178.1) or (CJE100_RS00805 or WP_002871486.1).

Genes: CJE100_RS04945, CJE100_RS00505, CJE100_RS00510, CJE100_RS01365, CJE100_RS02740, WP_002871178.1, CJE100_RS00805, WP_002871486.1, 889239.3.588_41.peg, WP_002870742.1, 889239.3.1105_42.peg